One subsystem of output_orthofinder_from_UTI89 (PaulineGHG/aucomana), a genome-scale metabolic model of an organism or community that the file does not name: 4 reactions and 10 genes.

1. periplasmic glucose-1-phosphatase
   H2O + α-D-glucopyranose 1-phosphate => phosphate + D-glucopyranose  (cytosol)
   Genes: ECIAI1_1046

2. glucokinase
   D-glucopyranose + ATP => D-glucopyranose 6-phosphate + ADP + H+  (cytosol)
   Genes: (ECIAI1_1156) or (ECIAI1_3364) or (ECIAI1_1219) or (ECIAI1_1644) or (ECIAI1_2454) or (ECIAI1_1218) or (ECIAI1_0653)

3. phosphoglucomutase
   α-D-glucopyranose 1-phosphate <=> D-glucopyranose 6-phosphate  (cytosol)
   Genes: ECIAI1_0667

4. glucose dehydrogenase
   a ubiquinone [cytosol] + D-glucopyranose [extracellular] => an ubiquinol [cytosol] + D-glucono-1,5-lactone [extracellular]
   Genes: ECIAI1_0122

Subsystem: glucose and glucose-1-phosphate degradation